Exchange and demand reactions in Enterococcus mundtii QU 25 QU25
Subsystem of EMBL GEMs Enterococcus mundtii QU 25 QU25, a genome-scale metabolic model of Enterococcus mundtii QU 25 QU25. It holds 152 reactions.

Boundary reactions, extracellular space, both ways: (S)-Propane-1,2-diol; D-Glucose; H2O; H+; 2 Hydroxymethyl phenol; 2-Oxobutanoate; 2-Phosphoglycolate; L-Leucine; 3-Oxoadipate; L-alanine-D-glutamate-meso-2,6-diaminoheptanedioate; 4-Aminobenzoate; L-Alanine; 4-Hydroxy-L-threonine; Chloride; L-alanine-D-glutamate-meso-2,6-diaminoheptanedioate-D-alanine; 6-Phospho-D-gluconate; Dextrin; L-Arabinose; L Arabinitol; 4-Aminobutanoate; Acetaldehyde; Choline; N-Acetylmuramate; N-Acetylneuraminate; Phosphate; Riboflavin; Ammonium; Adenine; L-Malate; D-Alanyl-D-alanine; D-Alanine; L-Glutamine; Glycine; L-Serine; L-Threonine; L-Arginine; Allantoin; Cys-Gly; Maltose; N-Acetyl-D-glucosamine(anhydrous)N-Acetylmuramic acid; D Arabinose; Fe3+; Arbutin; Ornithine; L-Ascorbate; L-Aspartate; L-Phenylalanine; Potassium; L-Proline; Beta-Alanine; Cellobiose; Methanol; Alpha Methyl D glucoside; Beta Methylglucoside; Butyrate (n-C4:0); Calcium; Chorismate; Citrate; Magnesium; Mn2+; Co2+; Zinc; Succinate; Formate; CO2; Coenzyme A; L-Carnitine; Cu2+; O2; L-Glutamate; Cytidine; Deoxycytidine; Dihydroxyacetone; D-Lactate; Deoxyribose; D-Serine; D-Galacturonate; Ethanolamine; Ethanol; Fe2+; D-Fructose; D-Fructuronate; Fumarate; Beta D-Galactose; Reduced glutathione; D Gluconate; D-Glucuronate; Glycerol 3-phosphate; D-Glyceraldehyde; Glycine betaine; Glycolate; Glycerol; Oxidized glutathione; Hydrogen peroxide; Guanine; Hydrogen sulfide; L-Histidine; 4-Hydroxyphenylacetate; Hydroquinone; Hypoxanthine; Isocitrate; Indole 3 acetaldehyde; L-Idonate; L-Isoleucine; Alpha L Arabinan; Lactose; Maltoheptaose; D-Mannose 1-phosphate; D-Mannose 6-phosphate; D-Mannose; 2(alpha-D-Mannosyl)-D-glycerate; Two linked disacharide pentapeptide murein units (uncrosslinked, middle of chain); Two disacharide linked murein units, pentapeptide crosslinked tetrapeptide (A2pm->D-ala) (middle of chain); Two disacharide linked murein units, pentapeptide corsslinked tripeptide (A2pm->A2pm) (middle of chain); Three linked disacharide pentapeptide murein units (uncrosslinked, middle of chain); Three disacharide linked murein units (pentapeptide crosslinked tetrapeptide (A2pm->D-ala) tetrapeptide corsslinked tetrapeptide (A2pm->D-ala)) (middle of chain); L-Methionine; L Methionine S oxide; L methionine R oxide; D-Mannitol; Undecaprenyl-diphospho-N-acetylmuramoyl-(N-acetylglucosamine)-L-ala-D-glu-meso-2,6-diaminopimeloyl-D-ala-D-ala; Undecaprenyl diphosphate; NMN; Nitrite; Uridine; Undecaprenyl diphosphate galactose-rhamnose-mannose-abequose-acetyl; Putrescine; Pyruvate; Quinate; Sulfate; Urate; L-Tryptophan; L-Tyrosine; L-Valine; Raffinose; Spermidine; Urea; D-Ribose; L-Rhamnose; Salicin; Sulfur; Sucrose; Thiamin; Thymidine; Thymine; Undecaprenyl phosphate; Uracil; Xanthine; D-Xylose.
Boundary reactions, cytosol, leaves the system: 5'-deoxyribose; Lipoate (protein bound); (2R,4S)-2-methyl-2,3,3,4-tetrahydroxytetrahydrofuran.